Amino sugar and nucleotide sugar metabolism in Homo sapiens
Subsystem of blankName (saracardoso/Metabolic_Models), a genome-scale metabolic model of Homo sapiens. It holds 32 reactions and 31 genes.

- 2 chitin-component + H2O → chitobiose in the extracellular. MAR03986, encoded by CHIT1 or CHIA. PMID 17267599. Closed in the default model.
- chitobiose + H2O → 2 N-acetylglucosamine in the lysosome. MAR03988 (EC 3.2.1.52), encoded by HEXB or HEXD or HEXA. PMID 10481922, 2423070, 6219664, 758959. Closed in the default model.
- H+ + UDP-glucuronate → CO2 + UDP-xylose in the endoplasmic reticulum. MAR04124 (EC 4.1.1.35), encoded by UXS1. PMID 11877387.
- ATP + glucosamine → ADP + glucosamine-6-phosphate + H+ in the cytosol. MAR04494 (EC 2.7.1.1), encoded by GCK or HKDC1 or HK1 or HK2 or HK3. PMID 16906315, 7061426, 7150652, 8717435. Closed in the default model.
- glucosamine-6-phosphate + H2O → fructose-6-phosphate + H+ + NH3 in the cytosol. MAR04299 (EC 3.5.99.6), encoded by GNPDA1 or GNPDA2. PMID 10481053, 12965206, 14484386, 7577655.
- fructose-6-phosphate + glutamine → glucosamine-6-phosphate + glutamate in the cytosol. MAR04300 (EC 2.6.1.16), encoded by GFPT2 or GFPT1. PMID 10806197, 1247594. Closed in the default model.
- acetyl-CoA + glucosamine-6-phosphate → CoA + H+ + N-acetylglucosamine-6-phosphate in the cytosol. MAR04628 (EC 2.3.1.4), encoded by GNPNAT1. PMID 10777580, 13428743, 2390284. Closed in the default model.
- H2O + N-acetylglucosamine-6-phosphate → acetate + glucosamine-6-phosphate in the cytosol. MAR04629 (EC 3.5.1.25), encoded by AMDHD2 or CEMP1. Closed in the default model.
- N-acetylglucosamine-6-phosphate → N-acetylglucosamine-1-phosphate in the cytosol. MAR04631 (EC 5.4.2.3), encoded by PGM3. PMID 11004509, 1149741.
- H+ + N-acetylglucosamine-1-phosphate + UTP → PPi + UDP-N-acetylglucosamine in the cytosol. MAR04158 (EC 2.7.7.23), encoded by UAP1 or UAP1L1. PMID 6303311.
- H2O + UDP-N-acetylglucosamine → H+ + N-acetyl-D-mannosamine + UDP in the cytosol. MAR04526 (EC 5.1.3.14), encoded by GNE. PMID 10431835, 15748884, 3740419, 4337336, 5063602, 5417402, 9305887, 9305888. Closed in the default model.
- N-acetyl-D-mannosamine ⇌ N-acetylglucosamine in the cytosol. MAR04527 (EC 5.1.3.8), encoded by RENBP. PMID 10502668, 11098137, 3977862, 3995085, 6303311, 9990133.
- ATP + N-acetylglucosamine → ADP + H+ + N-acetylglucosamine-6-phosphate in the cytosol. MAR04524 (EC 2.7.1.59), encoded by NAGK. PMID 10824116, 9523722.
- ATP + N-acetyl-D-mannosamine → ADP + H+ + N-acetylmannosamine-6-phosphate in the cytosol. MAR04528 (EC 2.7.1.60), encoded by GNE. PMID 10431835, 6303311.
- H2O + N-acetylmannosamine-6-phosphate + PEP → N-acetylneuraminate-9-phosphate + Pi in the cytosol. MAR04529 (EC 2.5.1.56, 2.5.1.57), encoded by NANS. PMID 10749855, 11886839, 3977862, 6093772.
- H2O + N-acetylneuraminate-9-phosphate → N-acetylneuraminate + Pi in the cytosol. MAR04530 (EC 3.1.3.29), encoded by NANP. PMID 16237198, 6093772, 6651781.
- H+ + N-acetylneuraminate + NADH + O2 → H2O + NAD+ + neungc in the cytosol. MAR04531 (EC 1.14.18.2), no gene assigned. PMID 11522391, 12192086. Closed in the default model.
- N-acetyl-D-mannosamine + pyruvate ⇌ N-acetylneuraminate in the cytosol. MAR08373, encoded by NPL.
- CTP + N-acetylneuraminate → CMP-N-acetylneuraminate + PPi in the cytosol. MAR08377 (EC 2.7.7.43), encoded by CMAS.
- H2O + UDP-N-acetylglucosamine → H+ + N-acetyl-D-mannosamine + UDP in the endoplasmic reticulum. MAR04525 (EC 5.1.3.14), encoded by GNE. PMID 10431835, 15748884, 3740419, 4337336, 5063602, 5417402, 9305887, 9305888. Closed in the default model.
- CMP-neuNGc + PPi → CTP + neungc in the cytosol. MAR04532 (EC 2.7.7.43), encoded by CMAS. PMID 1577759, 422125, 4288894, 4803836, 9689047. Closed in the default model.
- CMP-neuNGc + H2O + NAD+ → CMP-N-acetylneuraminate + H+ + NADH + O2 in the cytosol. MAR04533 (EC 1.14.18.2), no gene assigned. PMID 11211935, 2249689, 8112313. Closed in the default model.
- CMP-neuNGc + H2O + NADP+ → CMP-N-acetylneuraminate + H+ + NADPH + O2 in the cytosol. MAR04534 (EC 1.14.18.2), no gene assigned. PMID 10052592, 1964451, 2249689. Closed in the default model.
- CMP-N-acetylneuraminate + PPi → CTP + N-acetylneuraminate in the nucleus. MAR04536 (EC 2.7.7.43), encoded by CMAS. PMID 6084482, 9689047. Closed in the default model.
- ATP + N-acetylgalactosamine → ADP + H+ + N-acetylgalactosamine-1-phosphate in the cytosol. MAR08366, no gene assigned.
- H+ + N-acetylgalactosamine-1-phosphate + UTP → PPi + UDP-N-acetyl-D-galactosamine in the cytosol. MAR08368, no gene assigned.
- UDP-N-acetyl-D-galactosamine → UDP-N-acetylglucosamine in the cytosol. MAR04159 (EC 5.1.3.7), encoded by GALE. PMID 11841944, 2820646, 656081. Closed in the default model.
- ITP + N-acetylgalactosamine → H+ + IDP + N-acetylgalactosamine-1-phosphate in the cytosol. MAR08367, no gene assigned. Closed in the default model.
- H2O + mannose-6-phosphate + PEP → 3-deoxy-D-glycero-D-galacto-2-nonulosonic acid-9-phosphate + Pi in the cytosol. MAR08371, encoded by NANS.
- 3-deoxy-D-glycero-D-galacto-2-nonulosonic acid-9-phosphate + H2O → 3-deoxy-D-glycero-D-galacto-2-nonulosonic acid + Pi in the cytosol. MAR08372, no gene assigned.
- chitin-component + H2O → N-acetylglucosamine in the cytosol. MAR08375 (EC 3.2.1.14), encoded by MANSC1 or CHI3L1 or CHIT1 or CHIA. Closed in the default model.
- chitin-component + H2O → N-acetylglucosamine in the extracellular. MAR08376 (EC 3.2.1.14), encoded by CHIA. Closed in the default model.

Genes: CHIT1, CHIA, HEXB, HEXD, HEXA, UXS1, UAP1, UAP1L1, GALE, GNPDA1, GNPDA2, GFPT2, GFPT1, GCK, HKDC1, HK1, HK2, HK3, NAGK, GNE, RENBP, NANS, NANP, CMAS, GNPNAT1, AMDHD2, CEMP1, PGM3, NPL, MANSC1, CHI3L1